Nucleotide interconversion in Salmonella enterica subsp enterica serovar Kentucky str CDC 191
Subsystem of AGORA2 Salmonella enterica subsp enterica serovar Kentucky str CDC 191, a genome-scale metabolic model of Salmonella enterica subsp enterica serovar Kentucky str CDC 191, version 2.01. It holds 75 reactions and 69 genes.

1. 2,3-Cyclic UMP 3-nucleotidohydrolase, EC 3.1.4.16
   2,3-cyclic UMP(1-) + H2O → 3-UMP(2-) + H+  (cytosol)
   Genes: SEKB_RS14875 or WP_000589375.1 or SEKB_RS23335
   MetaNetX MNXR34

2. 2,3-Cyclic CMP 3-nucleotidohydrolase, EC 3.1.4.16
   2,3-Cyclic CMP + H2O → 3-cmp + H+  (cytosol)
   Genes: SEKB_RS23335 or SEKB_RS14875 or WP_000589375.1
   MetaNetX MNXR35

3. 2,3-Cyclic AMP 3-nucleotidohydrolase, EC 3.1.4.16
   2,3-Cyclic AMP + H2O → 3-AMP(2-) + H+  (cytosol)
   Genes: SEKB_RS23335 or SEKB_RS14875 or WP_000589375.1
   MetaNetX MNXR36

4. 2,3-Cyclic GMP 3-nucleotidohydrolase, EC 3.1.4.16
   2,3-Cyclic GMP + H2O → 3-GMP + H+  (cytosol)
   Genes: SEKB_RS14875 or WP_000589375.1 or SEKB_RS23335
   MetaNetX MNXR37

5. Adenylate Kinase, EC 2.7.4.3
   AMP + ATP ⇌ 2 ADP  (cytosol)
   Genes: SEKB_RS09290 or WP_001220237.1 or SEKB_RS23055
   Rhea 12976; KEGG R00127; MetaNetX MNXR95450

6. Adenylate Cyclase, EC 4.6.1.1
   ATP → 3,5-cyclic AMP(1-) + Diphosphate  (cytosol)
   Genes: (SEKB_RS10690 or SEKB_RS19565 or WP_000281718.1) or (WP_000281718.1 or SEKB_RS19565 or SEKB_RS10690)
   Rhea 15392; KEGG R00089; MetaNetX MNXR95444

7. 3, 5-Cyclic-Nucleotide Phosphodiesterase, EC 3.1.4.17, 3.1.4.53
   3,5-cyclic AMP(1-) + H2O → AMP + H+  (cytosol)
   Genes: SEKB_RS10595
   Rhea 25280; KEGG R00191; MetaNetX MNXR95886

8. ADPribose Diphosphatase, EC 3.6.1.13
   ADPribose + H2O → AMP + 2 H+ + alpha-D-Ribose 5-phosphate  (cytosol)
   Genes: SEKB_RS10605
   MetaNetX MNXR95480

9. AMP nucleosidase, EC 3.2.2.4
   AMP + H2O → Adenine + alpha-D-Ribose 5-phosphate  (cytosol)
   Genes: WP_000428200.1 or SEKB_RS22155
   MetaNetX MNXR68363

10. Purine-Nucleoside Phosphorylase (Adenosine), EC 2.4.2.1
   Adenosine + phosphate ⇌ Adenine + alpha-D-Ribose 1-phosphate  (cytosol)
   Genes: SEKB_RS03895 or SEKB_RS11410 or (WP_000224864.1 or WP_001119748.1)
   Rhea 27645; KEGG R01561; MetaNetX MNXR103343

11. Purine-Nucleoside Phosphorylase (Xanthosine), EC 2.4.2.-, 2.4.2.1
   phosphate + xanthosine ⇌ alpha-D-Ribose 1-phosphate + Xanthine  (cytosol)
   Genes: SEKB_RS03895 or SEKB_RS11410 or (WP_001119748.1 or WP_000224864.1)
   Rhea 27641; KEGG R02297; MetaNetX MNXR103349

12. Ap4A hydrolase, EC 3.6.1.41
   P(1),P(4)-bis(5-adenosyl) tetraphosphate(4-) + H2O → 2 ADP + 2 H+  (cytosol)
   Genes: SEKB_RS04485
   MetaNetX MNXR734

13. 3, 5-Bisphosphate Nucleotidase, EC 3.1.3.7, 3.1.3.97
   H2O + adenosine 3,5-bismonophosphate(4-) → AMP + phosphate  (cytosol)
   Genes: SEKB_RS14880
   Rhea 10043; KEGG R00188; MetaNetX MNXR96321

14. 3,5-Cyclic-nucleotide 5-nucleotidohydrolase
   3,5-Cyclic nucleotide + H2O ⇌ Nucleoside 5-phosphate  (cytosol)
   Genes: SEKB_RS10595

15. ATPcytidine 5-Phosphotransferase, EC 2.7.1.213, 2.7.1.48
   ATP + Cytidine → ADP + CMP + H+  (cytosol)
   Genes: SEKB_RS00600 or WP_000132082.1 or (SEKB_RS07540 or WP_000806793.1)
   Rhea 24677; KEGG R00513; MetaNetX MNXR97041

16. cytidine kinase (GTP), EC 2.7.1.213, 2.7.1.48
   Cytidine + GTP → CMP + GDP + H+  (cytosol)
   Genes: SEKB_RS00600 or WP_000132082.1 or (SEKB_RS07540 or WP_000806793.1)
   Rhea 28165; KEGG R00517; MetaNetX MNXR97042

17. Cytidylate Kinase (CMP), EC 2.7.4.14, 2.7.4.25
   ATP + CMP ⇌ ADP + CDP  (cytosol)
   Genes: SEKB_RS06705 or WP_000125007.1
   Rhea 11603; KEGG R00512; MetaNetX MNXR97047

18. Nucleoside-Diphosphate Kinase (ATP:CDP), EC 2.7.4.6
   ATP + CDP ⇌ ADP + CTP  (cytosol)
   Genes: SEKB_RS12010 or WP_000963845.1
   Rhea 25240; KEGG R00570; MetaNetX MNXR101936

19. dCTP deaminase, EC 3.5.4.13
   CTP + H2O + H+ → Ammonium + UTP  (cytosol)
   Genes: SEKB_RS00595 or WP_001234783.1
   MetaNetX MNXR82167

20. CTP Synthase (NH3), EC 6.3.4.2
   ATP + Ammonium + UTP → ADP + CTP + 2 H+ + phosphate  (cytosol)
   Genes: SEKB_RS07380 or (SEKB_RS11105 or WP_000207654.1)
   Rhea 16600; KEGG R00571; MetaNetX MNXR96944

21. ribonucleoside-triphosphate reductase (CTP), EC 1.17.4.2
   CTP + Reduced thioredoxin → dCTP + H2O + Oxidized thioredoxin  (cytosol)
   Genes: SEKB_RS15020
   KEGG R02022; MetaNetX MNXR104076

22. dCTP deaminase, EC 3.5.4.13
   dCTP + H2O + H+ → dUTP + Ammonium  (cytosol)
   Genes: WP_001234783.1 or SEKB_RS00595
   Rhea 22683; KEGG R02325; MetaNetX MNXR97201

23. Nucleoside-Diphosphate Kinase (ATP:dUDP), EC 2.7.4.6
   ATP + dUDP ⇌ ADP + dUTP  (cytosol)
   Genes: SEKB_RS12010 or WP_000963845.1
   Rhea 28585; KEGG R02331; MetaNetX MNXR101938

24. Nucleoside-Diphosphate Kinase (ATP:dCDP), EC 2.7.4.6
   ATP + dCDP ⇌ ADP + dCTP  (cytosol)
   Genes: SEKB_RS12010 or WP_000963845.1
   Rhea 27681; KEGG R02326; MetaNetX MNXR101939

25. UTPcytidine 5-phosphotransferase, EC 2.7.1.48
   Cytidine + UTP → CMP + H+ + UDP  (cytosol)
   Genes: SEKB_RS00600 or WP_000132082.1 or (WP_000806793.1 or SEKB_RS07540)
   MetaNetX MNXR73672

26. Nucleoside-Diphosphate Kinase (ATP:UDP), EC 2.7.4.6
   ATP + UDP ⇌ ADP + UTP  (cytosol)
   Genes: SEKB_RS12010 or WP_000963845.1
   Rhea 25101; KEGG R00156; MetaNetX MNXR101935

27. ribonucleoside-triphosphate reductase (UTP), EC 1.17.4.2
   Reduced thioredoxin + UTP → dUTP + H2O + Oxidized thioredoxin  (cytosol)
   Genes: SEKB_RS15020
   KEGG R02023; MetaNetX MNXR104079

28. Ribonucleoside-Diphosphate Reductase (CDP), EC 1.17.4.1
   CDP + Reduced thioredoxin → dCDP + H2O + Oxidized thioredoxin  (cytosol)
   Genes: SEKB_RS01420 or (SEKB_RS19160 and SEKB_RS19165 and SEKB_RS19155) or SEKB_RS01415
   KEGG R02024; MetaNetX MNXR104064

29. Cytidylate Kinase (dCMP), EC 2.7.4.13, 2.7.4.14, 2.7.4.25
   ATP + dCMP ⇌ ADP + dCDP  (cytosol)
   Genes: SEKB_RS06705 or WP_000125007.1
   Rhea 25097; KEGG R01665; MetaNetX MNXR97053

30. Deoxyguanylate Kinase (dGMP:ATP), EC 2.7.4.12, 2.7.4.13, 2.7.4.8
   ATP + dGMP ⇌ ADP + dGDP  (cytosol)
   Genes: (SEKB_RS17040 or WP_000046966.1) or (SEKB_RS17040 or WP_000046966.1)
   Rhea 12700; KEGG R02090; MetaNetX MNXR97320

31. Nucleoside-Diphosphate Kinase (ATP:dGDP), EC 2.7.4.6
   ATP + dGDP ⇌ ADP + dGTP  (cytosol)
   Genes: SEKB_RS12010 or WP_000963845.1
   Rhea 27693; KEGG R01857; MetaNetX MNXR96118

32. Nucleoside triphosphate tripolyhydrolase, EC 3.1.5.1
   dGTP + H2O → Deoxyguanosine + triphosphate(5-)  (cytosol)
   Genes: WP_000146450.1
   MetaNetX MNXR69563

33. adenylate kinase (Inorganic triphosphate), EC 2.7.4.3
   AMP + triphosphate(5-) ⇌ ADP + Diphosphate  (cytosol)
   Genes: SEKB_RS09290 or SEKB_RS23055 or WP_001220237.1
   MetaNetX MNXR480

34. Deoxyuridine Kinase (ATP:Deoxyuridine), EC 2.7.1.145, 2.7.1.21
   ATP + Deoxyuridine → ADP + dUMP + H+  (cytosol)
   Genes: (SEKB_RS03780 or WP_000068097.1) or WP_001173659.1
   Rhea 28209; KEGG R02099; MetaNetX MNXR97817

35. Thymidylate Synthase, EC 2.1.1.45
   dUMP + 5,10-Methylenetetrahydrofolate → 7,8-Dihydrofolate + dTMP  (cytosol)
   Genes: WP_000816247.1 or SEKB_RS07660
   KEGG R02101; MetaNetX MNXR104889

36. DTMP Kinase, EC 2.7.4.12, 2.7.4.13, 2.7.4.9
   ATP + dTMP → ADP + dTDP  (cytosol)
   Genes: WP_000535396.1 or SEKB_RS16255
   Rhea 13520; KEGG R02094; MetaNetX MNXR97804

37. Nucleoside-Diphosphate Kinase (ATP:dTDP), EC 2.7.4.6
   ATP + dTDP ⇌ ADP + dTTP  (cytosol)
   Genes: SEKB_RS12010 or WP_000963845.1
   Rhea 27685; KEGG R02093; MetaNetX MNXR101937

38. ATP:dUMP Phosphotransferase, EC 3.2.1.18
   ATP + dUMP ⇌ ADP + dUDP  (cytosol)
   Genes: WP_000046966.1 or SEKB_RS17040
   MetaNetX MNXR70065

39. Deoxyuridine Phosphorylase, EC 2.4.2.1, 2.4.2.2, 2.4.2.3, 2.4.2.4
   Deoxyuridine + phosphate ⇌ 2-Deoxy-D-ribose 1-phosphate + uracil  (cytosol)
   Genes: SEKB_RS03895 or (WP_000224864.1 or WP_001119748.1)
   Rhea 22827; KEGG R02484; MetaNetX MNXR97818

40. guanosine-5-triphosphate,3-diphosphate diphosphatase, EC 3.6.1.40
   Guanosine 3-diphosphate 5-triphosphate + H2O → H+ + phosphate + Guanosine 3,5-bis(diphosphate)  (cytosol)
   Genes: WP_001089447.1 or SEKB_RS21110
   MetaNetX MNXR69191

41. guanosine-3,5-bis(diphosphate) 3-diphosphatase, EC 3.1.7.2
   H2O + Guanosine 3,5-bis(diphosphate) → GDP + Diphosphate  (cytosol)
   Genes: SEKB_RS17050 or SEKB_RS07440
   MetaNetX MNXR69771

42. Inosine hydrolase, EC 3.2.2.8
   H2O + Inosine → Hypoxanthine + D-ribose  (cytosol)
   Genes: SEKB_RS04295 or WP_001114517.1
   MetaNetX MNXR69281

43. Nucleoside-Diphosphate Kinase (ATP:GDP), EC 2.7.4.6
   ATP + GDP ⇌ ADP + GTP  (cytosol)
   Genes: SEKB_RS12010 or WP_000963845.1
   Rhea 27689; KEGG R00330; MetaNetX MNXR96119

44. Nucleoside-Diphosphate Kinase (ATP:DIDP), EC 2.7.4.6
   ATP + dIDP ⇌ ADP + dITP(4-)  (cytosol)
   Genes: WP_000963845.1
   Rhea 30942; KEGG R03530; MetaNetX MNXR101934

45. ATP:nucleoside-phosphate phosphotransferase
   ATP + Nucleoside phosphate ⇌ ADP + Nucleoside diphosphate  (cytosol)
   Genes: WP_000046966.1 or SEKB_RS17040

46. 5-Nucleotidase (dAMP), EC 3.1.3.5, 3.1.3.89
   dAMP(2-) + H2O → 2-deoxyadenosine + phosphate  (cytosol)
   Genes: SEKB_RS16135 or SEKB_RS09320
   Rhea 29374; KEGG R02088; MetaNetX MNXR102036

47. Deoxyadenosine Deaminase, EC 3.5.4.4
   2-deoxyadenosine + H2O + H+ → Deoxyinosine + Ammonium  (cytosol)
   Genes: SEKB_RS02300 or WP_000565561.1
   Rhea 28193; KEGG R02556; MetaNetX MNXR97076

48. 5-Nucleotidase (AMP), EC 3.1.3.5
   AMP + H2O → Adenosine + phosphate  (cytosol)
   Genes: SEKB_RS16135 or SEKB_RS09320
   Rhea 29378; KEGG R00183; MetaNetX MNXR102037

49. Adenosine Kinase, EC 2.7.1.20, 2.7.1.74
   Adenosine + ATP → ADP + AMP + H+  (cytosol)
   Genes: SEKB_RS04755 or WP_001270913.1
   Rhea 20827; KEGG R00185; MetaNetX MNXR95456

50. 5-Nucleotidase (dGMP), EC 3.1.3.5, 3.1.3.89
   dGMP + H2O → Deoxyguanosine + phosphate  (cytosol)
   Genes: SEKB_RS16135 or SEKB_RS09320
   Rhea 29382; KEGG R01968; MetaNetX MNXR102038

51. 3, 5-Cyclic-Nucleotide Phosphodiesterase, EC 3.1.4.17, 3.1.4.35
   3,5-cyclic GMP(1-) + H2O → GMP + H+  (cytosol)
   Genes: SEKB_RS10595
   Rhea 16960; KEGG R01234; MetaNetX MNXR100078

52. Guanylate Kinase (GMP:ATP), EC 2.7.4.8
   ATP + GMP ⇌ ADP + GDP  (cytosol)
   Genes: (WP_000046966.1 or SEKB_RS17040) or (SEKB_RS17040 or WP_000046966.1)
   Rhea 20783; KEGG R00332; MetaNetX MNXR100144

53. guanylate kinase (GMPdATP), EC 2.7.4.8
   dATP + GMP ⇌ dADP + GDP  (cytosol)
   Genes: WP_000046966.1 or SEKB_RS17040
   MetaNetX MNXR69139

54. Nucleoside-Diphosphate Kinase (ATP:dADP), EC 2.7.4.6
   ATP + dADP ⇌ ADP + dATP  (cytosol)
   Genes: SEKB_RS12010 or WP_000963845.1
   Rhea 27677; KEGG R01137; MetaNetX MNXR101940

55. ATP:AMP Phosphotransferase Ec:2.7.4.11
   ATP + dAMP(2-) ⇌ ADP + dADP  (cytosol)
   Genes: SEKB_RS09290 or WP_001220237.1 or SEKB_RS23055
   MetaNetX MNXR68634

56. GMP Reductase, EC 1.7.1.7
   GMP + 2 H+ + NADPH → IMP + NADP+ + Ammonium  (cytosol)
   Genes: SEKB_RS04760
   Rhea 17188; KEGG R01134; MetaNetX MNXR100382

57. Adenylosuccinate Synthase, EC 6.3.4.4
   L-aspartate + GTP + IMP → N6-(1,2-Dicarboxyethyl)-AMP + GDP + 2 H+ + phosphate  (cytosol)
   Rhea 15756; KEGG R01135; MetaNetX MNXR95495

58. IMP Dehydrogenase, EC 1.1.1.205
   H2O + IMP + NAD+ → H+ + NADH + Xanthosine 5-phosphate  (cytosol)
   Genes: SEKB_RS11935 or WP_000944174.1
   Rhea 11711; KEGG R01130; MetaNetX MNXR100830

59. 5-Nucleotidase (XMP), EC 3.1.3.5
   H2O + Xanthosine 5-phosphate → phosphate + xanthosine  (cytosol)
   Genes: SEKB_RS09320 or SEKB_RS16135
   Rhea 28533; KEGG R02719; MetaNetX MNXR102029

60. Xanthosine hydrolase, EC 3.2.2.8
   H2O + xanthosine → D-ribose + Xanthine  (cytosol)
   Genes: SEKB_RS04295
   MetaNetX MNXR70077

61. Guanosine Aminohydrolase, EC 3.5.4.15
   Guanosine + H2O + H+ ⇌ Ammonium + xanthosine  (cytosol)
   Genes: SEKB_RS00365
   KEGG R02145; MetaNetX MNXR105466

62. 5-Nucleotidase (GMP), EC 3.1.3.5
   GMP + H2O → Guanosine + phosphate  (cytosol)
   Genes: SEKB_RS09320 or SEKB_RS16135
   Rhea 27717; KEGG R01227; MetaNetX MNXR100381

63. Guanosine ribohydrolase, EC 3.2.2.1
   Guanosine + H2O → Guanine + D-ribose  (cytosol)
   Genes: SEKB_RS04295
   MetaNetX MNXR69180

64. guanosine kinase, EC 2.7.1.73
   ATP + Guanosine → ADP + GMP + H+  (cytosol)
   Genes: SEKB_RS09305
   MetaNetX MNXR2817

65. Ribonucleoside-Diphosphate Reductase (ADP), EC 1.17.4.1
   ADP + Reduced thioredoxin → dADP + H2O + Oxidized thioredoxin  (cytosol)
   Genes: SEKB_RS01420 or (SEKB_RS19165 and SEKB_RS19155 and SEKB_RS19160) or SEKB_RS01415
   KEGG R02017; MetaNetX MNXR104060

66. Ribonucleoside-Diphosphate Reductase (GDP), EC 1.17.4.1
   GDP + Reduced thioredoxin → dGDP + H2O + Oxidized thioredoxin  (cytosol)
   Genes: SEKB_RS01420 or (SEKB_RS19165 and SEKB_RS19155 and SEKB_RS19160) or SEKB_RS01415
   KEGG R02019; MetaNetX MNXR104062

67. Ribonucleoside-Diphosphate Reductase (UDP), EC 1.17.4.1
   Reduced thioredoxin + UDP → dUDP + H2O + Oxidized thioredoxin  (cytosol)
   Genes: SEKB_RS01420 or (SEKB_RS19155 and SEKB_RS19165 and SEKB_RS19160) or SEKB_RS01415
   KEGG R02018; MetaNetX MNXR104066

68. ribonucleoside-triphosphate reductase (ATP), EC 1.17.4.2
   ATP + Reduced thioredoxin → dATP + H2O + Oxidized thioredoxin  (cytosol)
   Genes: SEKB_RS15020
   KEGG R02014; MetaNetX MNXR104070

69. ribonucleoside-triphosphate reductase (GTP), EC 1.17.4.2
   GTP + Reduced thioredoxin → dGTP + H2O + Oxidized thioredoxin  (cytosol)
   Genes: SEKB_RS15020
   KEGG R02020; MetaNetX MNXR104073

70. Sulfate Adenylyltransferase, EC 2.7.7.4
   ATP + H+ + sulfate → 5-adenylyl sulfate(2-) + Diphosphate  (cytosol)
   Genes: (WP_000372384.1 or SEKB_RS07290) or SEKB_RS07285
   KEGG R00529; MetaNetX MNXR104240

71. Adenylyl-Sulfate Kinase, EC 2.7.1.25
   5-adenylyl sulfate(2-) + ATP → ADP + H+ + Phosphoadenosine phosphosulfate  (cytosol)
   Genes: SEKB_RS07280
   Rhea 24155; KEGG R00509; MetaNetX MNXR95159

72. Thymidine Kinase (ATP:Thymidine), EC 2.7.1.145, 2.7.1.21
   ATP + Thymidine → ADP + dTMP + H+  (cytosol)
   Genes: (WP_000068097.1 or SEKB_RS03780) or WP_001173659.1
   KEGG R01567; MetaNetX MNXR104885

73. UMP Kinase, EC 2.7.4.14, 2.7.4.22, 2.7.4.4
   ATP + UMP ⇌ ADP + UDP  (cytosol)
   Genes: (SEKB_RS23055 or WP_001220237.1 or SEKB_RS09290) or (WP_000046966.1 or SEKB_RS17040)
   KEGG R00158; MetaNetX MNXR105118

74. ITPcytidine 5-phosphotransferase, EC 2.7.4.14
   Cytidine + ITP(3-) → CMP + H+ + IDP(3-)  (cytosol)
   Genes: (WP_000125007.1 or SEKB_RS06705) or (SEKB_RS07540 or WP_000806793.1)
   MetaNetX MNXR73711

75. Nucleoside-Diphosphate Kinase (ATP:IDP), EC 2.7.4.6
   ATP + IDP(3-) ⇌ ADP + ITP(3-)  (cytosol)
   Genes: SEKB_RS12010 or WP_000963845.1
   Rhea 30350; KEGG R00722; MetaNetX MNXR101941

Genes: SEKB_RS14875, WP_000589375.1, SEKB_RS23335, SEKB_RS09290, WP_001220237.1, SEKB_RS23055, SEKB_RS10690, SEKB_RS19565, WP_000281718.1, SEKB_RS04755, WP_001270913.1, SEKB_RS10605, SEKB_RS07280, WP_000428200.1, SEKB_RS22155, SEKB_RS04485, SEKB_RS14880, SEKB_RS10595, SEKB_RS07380, SEKB_RS11105, WP_000207654.1, SEKB_RS00600, WP_000132082.1, SEKB_RS07540, WP_000806793.1, WP_000125007.1, SEKB_RS06705, SEKB_RS02300, WP_000565561.1, WP_001234783.1, SEKB_RS00595, SEKB_RS17040, WP_000046966.1, WP_000535396.1, SEKB_RS16255, SEKB_RS03780, WP_000068097.1, WP_001173659.1, SEKB_RS03895, WP_000224864.1, WP_001119748.1, SEKB_RS04760, SEKB_RS04295, SEKB_RS09305, WP_001089447.1, SEKB_RS21110, SEKB_RS11935, WP_000944174.1, WP_001114517.1, SEKB_RS12010, WP_000963845.1, SEKB_RS09320, SEKB_RS16135, WP_000146450.1, SEKB_RS17050, SEKB_RS07440, SEKB_RS11410, SEKB_RS01420, SEKB_RS19165, SEKB_RS19155, SEKB_RS19160, SEKB_RS01415, SEKB_RS15020, WP_000372384.1, SEKB_RS07290, SEKB_RS07285, WP_000816247.1, SEKB_RS07660, SEKB_RS00365